Path2Models BMID000000140934: Ubiquinone and other terpenoid-quinone biosynthesis
Organism: Robiginitalea biformata (strain ATCC BAA-864 / HTCC2501 / KCTC 12146)
17 reactions and 20 genes.
The model assigns no subsystems; reactions are grouped by the KEGG pathway of their KEGG reaction, so a group may be only a fragment of its pathway. Arrows are two-way because the pipeline did not curate directions.

1. 4-(2-carboxyphenyl)-4-oxobutanoyl-CoA dehydratase (cyclizing), EC 4.1.3.36
   H2O + 1,4-dihydroxy-2-naphthoyl-CoA(4-) <-> H(+) + 4-(2'-carboxyphenyl)-4-oxobutyryl-CoA  (intracellular)
   Genes: RB2501_14984 or MetaCyc_GH7G_2348_MONOMER or MetaCyc_GH7G_2349_MONOMER

2. O-Succinylbenzoate:CoA ligase (AMP-forming), EC 6.2.1.26
   diphosphate(3-) + AMP + 4-(2'-carboxyphenyl)-4-oxobutyryl-CoA <-> CoA + 2-succinatobenzoate + ATP  (intracellular)
   Genes: RB2501_15684 or MetaCyc_GH7G_2488_MONOMER

3. (1R,6R)-6-hydroxy-2-succinylcyclohexa-2,4-diene-1-carboxylate hydrolyase (2-succinylbenzoate-forming), EC 4.2.1.113
   2-succinatobenzoate + H2O <-> (1R,6R)-2-(3-carboxylatopropanoyl)-6-hydroxycyclohexa-2,4-diene-1-carboxylate  (intracellular)
   Genes: MetaCyc_GH7G_2499_MONOMER

4. 2-succinyl-6-hydroxy-2,4-cyclohexadiene-1-carboxylate synthase, EC 4.2.99.20
   (1R,6R)-2-(3-carboxylatopropanoyl)-6-hydroxycyclohexa-2,4-diene-1-carboxylate + pyruvate <-> 2-succinyl-5-enolpyruvyl-6-hydroxy-3-cyclohexene-1-carboxylate  (intracellular)
   Genes: MetaCyc_GH7G_2499_MONOMER

5. 2-succinyl-5-enolpyruvyl-6-hydroxy-3-cyclohexene-1-carboxylate synthase, EC 2.2.1.9
   H(+) + 2-oxoglutarate + isochorismate(2-) <-> CO(2) + 2-succinyl-5-enolpyruvyl-6-hydroxy-3-cyclohexene-1-carboxylate  (intracellular)
   Genes: RB2501_15739 or MetaCyc_GH7G_2499_MONOMER

6. 4-Hydroxyphenylpyruvate:oxygen oxidoreductase (hydroxylating,decarboxylating), EC 1.13.11.27
   CO(2) + homogentisate <-> 3-(4-hydroxyphenyl)pyruvate + dioxygen  (intracellular)
   Genes: RB2501_07840 or MetaCyc_GH7G_918_MONOMER

7. L-tyrosine:2-oxoglutarate aminotransferase, EC 2.6.1.1, 2.6.1.5, 2.6.1.57, 2.6.1.9
   2-oxoglutarate + L-tyrosine zwitterion <-> 3-(4-hydroxyphenyl)pyruvate + L-glutamate  (intracellular)
   Genes: RB2501_02395 or RB2501_02675 or RB2501_04550 or RB2501_14379 or RB2501_15149

8. all-trans-polyprenyl diphosphate:1,4-dihydroxy-2-naphthoate polyprenyltransferase, EC 2.5.1.74
   1,4-dihydroxy-2-naphthoate + all-trans-Octaprenyl diphosphate <-> diphosphate(3-) + CO(2) + 2-Demethylmenaquinone  (intracellular)
   Genes: RB2501_15719

9. S-adenosyl-L-methione:demethylmenaquinone methyltransferase, EC 2.1.1.163
   H(+) + S-adenosyl-L-homocysteine + Menaquinone <-> S-adenosyl-L-methionine + 2-Demethylmenaquinone  (intracellular)
   Genes: RB2501_02690

10. R06859, EC 2.1.1.163
   H(+) + Phylloquinone + S-adenosyl-L-homocysteine <-> S-adenosyl-L-methionine + demethylphylloquinone  (intracellular)
   Genes: RB2501_02690

11. R06858, EC 2.5.1.-
   1,4-dihydroxy-2-naphthoate + Phytyl diphosphate <-> diphosphate(3-) + CO(2) + demethylphylloquinone  (intracellular)
   Genes: RB2501_15719

12. Polyisopentenylpyrolinate:4-hydroxybenzoate nonaprenyltransferase, EC 2.5.1.-, 2.5.1.39
   H(+) + diphosphate(3-) + 4-Hydroxy-3-polyprenylbenzoate <-> 4-hydroxybenzoate + all-trans-Polyprenyl diphosphate  (intracellular)
   Genes: RB2501_08655 or RB2501_12824

13. all-trans-octaprenyl-diphosphate:4-hydroxybenzoate 3-octaprenyltransferase, EC 2.5.1.-, 2.5.1.39
   4-hydroxybenzoate + all-trans-Octaprenyl diphosphate <-> diphosphate(3-) + 4-hydroxy-3-octaprenylbenzoate  (intracellular)
   Genes: RB2501_08655 or RB2501_12824

14. R08774, EC 2.1.1.201
   S-adenosyl-L-homocysteine + 2-Polyprenyl-3-methyl-6-methoxy-1,4-benzoquinone <-> S-adenosyl-L-methionine + 2-Polyprenyl-6-methoxy-1,4-benzoquinone  (intracellular)
   Genes: RB2501_02690

15. methyltransferase, EC 2.1.1.163, 2.1.1.201
   H(+) + S-adenosyl-L-homocysteine + 2-Octaprenyl-3-methyl-6-methoxy-1,4-benzoquinone <-> S-adenosyl-L-methionine + 6-methoxy-2-octaprenyl-1,4-benzoquinone  (intracellular)
   Genes: RB2501_02690

16. chorismate hydroxymutase, EC 5.4.4.2, 5.4.99.6
   chorismate(2-) <-> isochorismate(2-)  (intracellular)
   Genes: RB2501_15744 or MetaCyc_GH7G_2500_MONOMER

17. 1,4-dihydroxy-2-naphthoyl-CoA hydrolase, EC 3.1.2.28
   H2O + 1,4-dihydroxy-2-naphthoyl-CoA(4-) <-> H(+) + CoA + 1,4-dihydroxy-2-naphthoate  (intracellular)